UMP biosynthesis III in Phenylobacterium zucineum
Subsystem of Phenylobacterium-zucineum (paromita98/RECONSTRUCTION-OF-GENOME-SCALE-METABOLIC-MODEL), a genome-scale metabolic model of Phenylobacterium zucineum. It holds 7 reactions and 5 genes.

1. hydrogen-carbonate:L-glutamine amido-ligase (ADP-forming, carbamate-phosphorylating), EC 6.3.5.5, 2.7.2.9
   H2O + 2 ATP + L-Glutamine + H2CO3 => 2 H+ + 2 ADP + Phosphate + L-Glutamate + Carbamoylphosphate  (cytosol)
   Genes: NC_011144_1_2967479_2966340 and NC_011144_1_2974648_2977842
   KEGG R00575; MetaNetX MNXR96485

2. Carbamoyl-phosphate:L-aspartate carbamoyltransferase, EC 2.1.3.2
   Carbamoylphosphate + L-Aspartate <=> H+ + Phosphate + N-Carbamoyl-L-aspartate  (cytosol)
   KEGG R01397; MetaNetX MNXR96080

3. (S)-Dihydroorotate amidohydrolase, EC 3.5.2.3
   H2O + S-Dihydroorotate <=> H+ + N-Carbamoyl-L-aspartate  (cytosol)
   Genes: NC_011144_1_1500351_1499077
   KEGG R01993; MetaNetX MNXR97428

4. Orotidine-5'-phosphate:diphosphate phospho-alpha-D-ribosyl-transferase, EC 2.4.2.10
   PRPP + Orotate => H+ + PPi + Orotidylic acid  (cytosol)
   Genes: NC_011144_1_2104045_2103470
   KEGG R01870; MetaNetX MNXR102231

5. orotidine-5'-phosphate carboxy-lyase (UMP-forming), EC 4.1.1.23
   H+ + Orotidylic acid => CO2 + UMP  (cytosol)
   Genes: NC_011144_1_44015_44644
   KEGG R00965; MetaNetX MNXR102190

6. rxn07456, EC 6.3.5.5, 2.7.2.9
   NH3 + 2 ATP + H2CO3 => 2 H+ + 2 ADP + Phosphate + Carbamoylphosphate  (cytosol)
   Genes: NC_011144_1_2967479_2966340 and NC_011144_1_2974648_2977842
   KEGG R07641; MetaNetX MNXR96486

7. 5-fluorouridine monophosphate:diphosphate phospho-alpha-D-ribosyl-transferase, EC 2.4.2.10
   PRPP + 5-FU => PPi + 5-Fluorouridine monophosphate  (cytosol)
   Genes: NC_011144_1_2104045_2103470
   KEGG R08231; MetaNetX MNXR95071